A KEGG organism pathway
Organism: Pseudomonas putida H8234 (Prokaryotes > Bacteria > other Gammaproteobacteria > Pseudomonas)
The steps and any description are KEGG's general ones. This genome's genes are matched to them by orthology.

## Reactions
- Feruloyl-CoA => 4-Hydroxy-3-methoxyphenyl-beta-hydroxypropanoyl-CoA. Feruloyl-CoA + H2O <=> 4-Hydroxy-3-methoxyphenyl-beta-hydroxypropanoyl-CoA (R05772, EC 4.1.2.61). Catalysed by feruloyl-CoA hydratase/lyase: L483_17020, L483_20055.
- 4-Hydroxy-3-methoxyphenyl-beta-hydroxypropanoyl-CoA <=> 4-Hydroxy-3-methoxy-benzaldehyde + Acetyl-CoA (R05773, EC 4.1.2.61). Catalysed by feruloyl-CoA hydratase/lyase: L483_17020, L483_20055.

The pathway described above: Biosynthesis of various alkaloids - Pseudomonas putida H8234
KEGG pathway pput00996
Class: Metabolism > Biosynthesis of other secondary metabolites
